One subsystem of 1241616.6 (emmamglass/PATHGENN), a genome-scale metabolic model of Staphylococcus aureus subsp. aureus DSM 20231: 9 reactions and 17 genes.
The model file names no subsystems; reactions are grouped by the subsystem or pathway that their identifiers have in BiGG, VMH, KEGG or MetaCyc, so a group may be only a fragment of its pathway.
Gene identifiers with a prefix, such as sau:SA1924, appear to be sequence matches in KEGG and can belong to other species.

1. D-Glyceraldehyde:Nad+ Oxidoreductase, EC 1.2.1.3
   D-Glyceraldehyde + H2O + NAD -> NADH + 2 H+ + Glycerate  (cytosol)
   Genes: sau:SA1924 or sac:SACOL0154 or sam:MW1861

2. Triacylglycerol acylhydrolase, EC 3.1.1.3
   Triglyceride + H2O <-> 1,2-Diacyl-sn-glycerol + H+ + Fatty acid  (cytosol)
   Genes: sax:USA300HOU_0340 or sam:MW2590

3. ATP:1,2-diacylglycerol 3-phosphotransferase, EC 2.7.1.107
   1,2-Diacyl-sn-glycerol + ATP <-> 1,2-diacyl-sn-glycerol 3-phosphate + ADP + H+  (cytosol)
   Genes: pswu:SY83_10295 or sau:SA1714 or apr:Apre_0330

4. Phosphatidylglycerol:Membrane-Derived-Oligosaccharide-D-Glucose Glycerophosphotransferase, EC 2.7.8.20
   Phosphatidylglycerol + Diglucosyl-diacylglycerol <-> Glycerophosphoglycoglycerolipid + 1,2-Diacyl-sn-glycerol  (cytosol)
   Genes: orn:DV701_17895 or sau:SA0674

5. UDPglucose:1,2-diacylglycerol 3-D-glucosyltransferase, EC 2.4.1.157, 2.4.1.336
   UDP-glucose + 1,2-Diacyl-sn-glycerol <-> Glcbeta1->3acyl2Gro + UDP  (cytosol)
   Genes: sam:MW0898 or mbf:BHV42_03375 or mpz:Marpi_0366

6. Diglucosyl diacylglycerol synthase, EC 2.4.1.-, 2.4.1.315
   Glcbeta1->3acyl2Gro + UDP-glucose <-> Diglucosyl-diacylglycerol + UDP  (cytosol)
   Genes: sam:MW0898

7. Diacylglycerol Acylhydrolase, EC 3.1.1.3, 3.1.1.79
   H2O + 1,2-Diacyl-sn-glycerol <-> Carboxylic acid + H+ + Glyceride  (cytosol)
   Genes: sax:USA300HOU_0340 or sam:MW2590

8. Monoacylglycerol Acylhydrolase, EC 3.1.1.23, 3.1.1.79
   Glyceride + H2O <-> Carboxylic acid + H+ + Glycerol  (cytosol)
   Genes: dmt:DESME_01210 or thb:N186_08475 or snl:BJD96_10735

9. ATP:glycerol 3-phosphotransferase, EC 2.7.1.30
   ATP + Glycerol <-> ADP + H+ + Glycerol-3-phosphate  (cytosol)
   Genes: sac:SACOL1320

Genes: pswu:SY83_10295, sau:SA1714, apr:Apre_0330, orn:DV701_17895, sau:SA0674, sau:SA1924, sac:SACOL0154, sam:MW1861, sam:MW0898, mbf:BHV42_03375, mpz:Marpi_0366, dmt:DESME_01210, thb:N186_08475, snl:BJD96_10735, sax:USA300HOU_0340, sam:MW2590, sac:SACOL1320

Subsystem: Glycerolipid metabolism